Phosphonate and phosphinate metabolism in an organism or community that the file does not name
Subsystem of 868 (emmaatlls/git_repository_emma), a genome-scale metabolic model of an organism or community that the file does not name. It holds 3 reactions and 2 genes.
The model file names no subsystems; reactions are grouped by the subsystem or pathway that their identifiers have in BiGG, VMH, KEGG or MetaCyc, so a group may be only a fragment of its pathway.

1. 2 aminoethylphosphonate pyruvate transaminase
   2-Aminoethylphosphonate + Pyruvate <-> L-Alanine + Phosphonoacetaldehyde + H+  (cytosol)
   Genes: NCJNGA_03857

2. Phosphonoaldehyde dehydrogenase   NADH
   NADH + O2 + Phosphonoacetaldehyde <-> H2O + NAD+ + Phosphonoacetate  (cytosol)

3. Phosphonoacetate hydrolase
   H2O + Phosphonoacetate -> Acetate + Phosphate  (cytosol)
   Genes: NCJNGA_04499